One subsystem of KBase model GCF_000212375.1, a genome-scale metabolic model of Porphyromonas asaccharolytica DSM 20707: 7 reactions and 7 genes.
The model file names no subsystems; reactions are grouped by the subsystem or pathway that their identifiers have in BiGG, VMH, KEGG or MetaCyc, so a group may be only a fragment of its pathway.

- H2O + 6-phospho-D-glucono-1-5-lactone => H+ + 6-Phospho-D-gluconate in the cytosol. 6-Phospho-D-glucono-1,5-lactone lactonohydrolase (EC 3.1.1.31), encoded by PORAS_RS02390. KEGG R02035.
- deoxyribose-5-phosphate <=> Acetaldehyde + Glyceraldehyde3-phosphate in the cytosol. 2-deoxy-D-ribose-5-phosphate acetaldehyde-lyase (D-glyceraldehyde-3-phosphate-forming) (EC 4.1.2.4), encoded by deoC [PORAS_RS02225]. KEGG R01066.
- Glyceraldehyde3-phosphate + Sedoheptulose7-phosphate <=> D-fructose-6-phosphate + D-Erythrose4-phosphate in the cytosol. sedoheptulose-7-phosphate:D-glyceraldehyde-3-phosphate glyceronetransferase (EC 2.2.1.2), encoded by fsa [PORAS_RS02475]. KEGG R08575.
- Glyceraldehyde3-phosphate + Sedoheptulose7-phosphate <=> ribose-5-phosphate + D-Xylulose5-phosphate in the cytosol. Sedoheptulose-7-phosphate:D-glyceraldehyde-3-phosphate glycolaldehyde transferase (EC 2.2.1.1), encoded by PORAS_RS01245. KEGG R01641.
- ribose-5-phosphate <=> D-Ribulose5-phosphate in the cytosol. D-ribose-5-phosphate aldose-ketose-isomerase (EC 5.3.1.6), encoded by rpiB [PORAS_RS06220]. KEGG R01056.
- D-Ribulose5-phosphate <=> D-Xylulose5-phosphate in the cytosol. D-Ribulose-5-phosphate 3-epimerase (EC 5.1.3.1), encoded by rpe [PORAS_RS08380]. KEGG R01529.
- ATP + ribose-5-phosphate <=> AMP + H+ + PRPP in the cytosol. ATP:D-ribose-5-phosphate diphosphotransferase (EC 2.7.6.1), encoded by PORAS_RS04265. KEGG R01049.

Subsystem: Pentose phosphate pathway